Generic genome-scale metabolic model of Homo sapiens (QuantitativeBiology/ai-hackathon-humangem): Pool reactions (part 1 of 2)
Organism: Homo sapiens
48 reactions and 11 genes.

- 1-acylglycerol-VLDL pool + H2O => fatty acid-VLDL pool + glycerol in the cytosol. 1-acylglycerol acylhydrolase (EC 3.1.1.23), encoded by MGLL or ABHD12 or ABHD6.
- 0.5 fatty acid-chylomicron pool + 0.5 fatty acid-VLDL pool => fatty acid-uptake pool in the extracellular. fatty acid-uptake pool formation, no gene assigned.
- fatty acid-uptake pool => 0.0001 (10Z)-heptadecenoic acid + 0.0001 (11Z,14Z)-eicosadienoic acid + 0.0001 (11Z,14Z,17Z)-eicosatrienoic acid + 0.0001 (13Z)-eicosenoic acid + 0.0001 (13Z)-octadecenoic acid + 0.0001 (13Z,16Z)-docosadienoic acid + 0.0001 (4Z,7Z,10Z,13Z,16Z)-DPA + 0.0001 (6Z,9Z)-octadecadienoic acid + 0.0001 (6Z,9Z,12Z,15Z,18Z)-TPA + 0.0001 (6Z,9Z,12Z,15Z,18Z,21Z)-THA + 0.0001 (7Z)-octadecenoic acid + 0.0001 (7Z)-tetradecenoic acid + 0.0001 (9E)-tetradecenoic acid + 0.0001 (9Z,12Z,15Z,18Z)-TTA + 0.0001 (9Z,12Z,15Z,18Z,21Z)-TPA + 0.0001 10,13,16,19-docosatetraenoic acid + 0.0001 (10Z,13Z,16Z)-docosatrienoic acid + 0.0001 12,15,18,21-tetracosatetraenoic acid + 0.0001 13,16,19-docosatrienoic acid + 0.0001 7-palmitoleic acid + 0.0001 8,11-eicosadienoic acid + 0.0001 9-eicosenoic acid + 0.0001 9-heptadecylenic acid + 0.0001 adrenic acid + 0.0082 arachidonate + 0.0001 behenic acid + 0.0001 cerotic acid + 0.0001 cis-cetoleic acid + 0.0001 cis-erucic acid + 0.0001 cis-gondoic acid + 0.0001 cis-vaccenic acid + 0.0041 DHA + 0.002 dihomo-gamma-linolenate + 0.0001 DPA + 0.0001 eicosanoate + 0.0001 elaidate + 0.001 EPA + 0.0001 gamma-linolenate + 0.0001 heneicosanoic acid + 0.0001 lauric acid + 0.0001 lignocerate + 0.1535 linoleate + 0.0092 linolenate + 0.0001 margaric acid + 0.0001 mead acid + 0.0338 myristic acid + 0.0001 nervonic acid + 0.0001 nonadecylic acid + 0.3837 oleate + 0.0001 omega-3-arachidonic acid + 0.3015 palmitate + 0.0522 palmitolate + 0.0001 pentadecylic acid + 0.0001 physeteric acid + 0.046 stearate + 0.0001 stearidonic acid + 0.0001 tricosanoic acid + 0.0001 tridecylic acid + 0.0001 ximenic acid in the extracellular. (10Z)-heptadecenoic acid formation, no gene assigned.
- HDL => 20 cholesterol + 160 cholesterol-ester pool + HDL remnant in the extracellular. lipoprotein lipase (HDL) (EC 3.1.1.34), encoded by LPL.
- LDL => 680 cholesterol + 1515 cholesterol-ester pool + LDL remnant in the extracellular. lipoprotein lipase (LDL) (EC 3.1.1.34), encoded by LPL.
- 0.19 1,2-diacylglycerol-LD-TAG pool + 0.0014 1-acyl-PE pool + 0.0024 1-radyl-2-acyl-sn-glycero-3-phosphocholine + 0.0006 2-lysolecithin pool + 0.005 cholesterol + 0.34 cholesterol-ester pool + 0.0008 O-1-alk-1-enyl-2-acyl-sn-glycero-3-phosphoethanolamine + 0.0092 PC-LD pool + 0.0034 PE-LD pool + 0.0016 PI pool + 0.0002 PS-LD pool + 0.0004 SM pool + 0.44 TAG-LD pool + 0.005 fatty acid pool => lipid droplet in the cytosol. lipid droplet formation, encoded by PLIN3 or FITM1 or PLIN2 or PLIN1 or PLIN4 or BSCL2 or FITM2.
- 2 bile-PC pool + PC-LD pool + PE-LD pool => phospholipids extracellular pool in the extracellular. phospholipids extracellular pool formation, no gene assigned.
- fatty acid-LD-TG1 pool (liver tissue) => 0.0001 (10Z)-heptadecenoic acid + 0.0001 (11Z,14Z)-eicosadienoic acid + 0.0001 (11Z,14Z,17Z)-eicosatrienoic acid + 0.0001 (13Z)-eicosenoic acid + 0.0001 (13Z)-octadecenoic acid + 0.0001 (13Z,16Z)-docosadienoic acid + 0.0001 (4Z,7Z,10Z,13Z,16Z)-DPA + 0.0001 (6Z,9Z)-octadecadienoic acid + 0.0001 (6Z,9Z,12Z,15Z,18Z)-TPA + 0.0001 (6Z,9Z,12Z,15Z,18Z,21Z)-THA + 0.0001 (7Z)-octadecenoic acid + 0.0001 (7Z)-tetradecenoic acid + 0.0001 (9E)-tetradecenoic acid + 0.0001 (9Z,12Z,15Z,18Z)-TTA + 0.0001 (9Z,12Z,15Z,18Z,21Z)-TPA + 0.0001 10,13,16,19-docosatetraenoic acid + 0.0001 (10Z,13Z,16Z)-docosatrienoic acid + 0.0001 12,15,18,21-tetracosatetraenoic acid + 0.0001 13,16,19-docosatrienoic acid + 0.0001 7-palmitoleic acid + 0.0001 8,11-eicosadienoic acid + 0.0001 9-eicosenoic acid + 0.0001 9-heptadecylenic acid + 0.0001 adrenic acid + 0.0024 arachidonate + 0.0001 behenic acid + 0.0001 cerotic acid + 0.0001 cis-cetoleic acid + 0.0001 cis-erucic acid + 0.0001 cis-gondoic acid + 0.0208 cis-vaccenic acid + 0.0005 DHA + 0.0013 dihomo-gamma-linolenate + 0.0017 DPA + 0.0001 eicosanoate + 0.0001 elaidate + 0.0013 EPA + 0.0048 gamma-linolenate + 0.0001 heneicosanoic acid + 0.0001 lauric acid + 0.0001 lignocerate + 0.0741 linoleate + 0.0037 linolenate + 0.0001 margaric acid + 0.0001 mead acid + 0.0096 myristic acid + 0.0001 nervonic acid + 0.0001 nonadecylic acid + 0.122 oleate + 0.0001 omega-3-arachidonic acid + 0.64 palmitate + 0.0286 palmitolate + 0.0001 pentadecylic acid + 0.0001 physeteric acid + 0.082 stearate + 0.0028 stearidonic acid + 0.0001 tricosanoic acid + 0.0001 tridecylic acid + 0.0001 ximenic acid in the cytosol. (10Z)-heptadecenoic acid formation, no gene assigned. PMID 16137923.
- fatty acid-LD-PC pool (liver tissue) <=> 0.0005 (10Z)-heptadecenoic acid + 0.0005 (11Z,14Z)-eicosadienoic acid + 0.0005 (11Z,14Z,17Z)-eicosatrienoic acid + 0.0005 (13Z)-eicosenoic acid + 0.0005 (13Z)-octadecenoic acid + 0.0005 (13Z,16Z)-docosadienoic acid + 0.0039 (4Z,7Z,10Z,13Z,16Z)-DPA + 0.0005 (6Z,9Z)-octadecadienoic acid + 0.0005 (6Z,9Z,12Z,15Z,18Z)-TPA + 0.0005 (6Z,9Z,12Z,15Z,18Z,21Z)-THA + 0.0005 (7Z)-octadecenoic acid + 0.0005 (7Z)-tetradecenoic acid + 0.0005 (9E)-tetradecenoic acid + 0.0005 (9Z,12Z,15Z,18Z)-TTA + 0.0005 (9Z,12Z,15Z,18Z,21Z)-TPA + 0.0005 10,13,16,19-docosatetraenoic acid + 0.0005 (10Z,13Z,16Z)-docosatrienoic acid + 0.0005 12,15,18,21-tetracosatetraenoic acid + 0.0005 13,16,19-docosatrienoic acid + 0.0005 7-palmitoleic acid + 0.0005 8,11-eicosadienoic acid + 0.0005 9-eicosenoic acid + 0.0005 9-heptadecylenic acid + 0.0011 adrenic acid + 0.0709 arachidonate + 0.0005 behenic acid + 0.0005 cerotic acid + 0.0005 cis-cetoleic acid + 0.0005 cis-erucic acid + 0.0005 cis-gondoic acid + 0.0271 cis-vaccenic acid + 0.0252 DHA + 0.0228 dihomo-gamma-linolenate + 0.0056 DPA + 0.0005 eicosanoate + 0.0005 elaidate + 0.0109 EPA + 0.0036 gamma-linolenate + 0.0005 heneicosanoic acid + 0.0005 lauric acid + 0.0005 lignocerate + 0.2479 linoleate + 0.0047 linolenate + 0.0005 margaric acid + 0.0005 mead acid + 0.0054 myristic acid + 0.0005 nervonic acid + 0.0005 nonadecylic acid + 0.1143 oleate + 0.0178 omega-3-arachidonic acid + 0.2781 palmitate + 0.0105 palmitolate + 0.0005 pentadecylic acid + 0.0005 physeteric acid + 0.1271 stearate + 0.0026 stearidonic acid + 0.0005 tricosanoic acid + 0.0005 tridecylic acid + 0.0005 ximenic acid in the cytosol. (10Z)-heptadecenoic acid formation, no gene assigned. PMID 16137923.
- fatty acid-LD-SM pool (liver tissue) <=> 0.002 (10Z)-heptadecenoic acid + 0.002 (11Z,14Z)-eicosadienoic acid + 0.002 (11Z,14Z,17Z)-eicosatrienoic acid + 0.002 (13Z)-eicosenoic acid + 0.002 (13Z)-octadecenoic acid + 0.002 (13Z,16Z)-docosadienoic acid + 0.002 (4Z,7Z,10Z,13Z,16Z)-DPA + 0.002 (6Z,9Z)-octadecadienoic acid + 0.002 (6Z,9Z,12Z,15Z,18Z)-TPA + 0.002 (6Z,9Z,12Z,15Z,18Z,21Z)-THA + 0.002 (7Z)-octadecenoic acid + 0.002 (7Z)-tetradecenoic acid + 0.002 (9E)-tetradecenoic acid + 0.002 (9Z,12Z,15Z,18Z)-TTA + 0.002 (9Z,12Z,15Z,18Z,21Z)-TPA + 0.002 10,13,16,19-docosatetraenoic acid + 0.002 (10Z,13Z,16Z)-docosatrienoic acid + 0.002 12,15,18,21-tetracosatetraenoic acid + 0.002 13,16,19-docosatrienoic acid + 0.002 7-palmitoleic acid + 0.002 8,11-eicosadienoic acid + 0.002 9-eicosenoic acid + 0.002 9-heptadecylenic acid + 0.002 adrenic acid + 0.0136 arachidonate + 0.002 behenic acid + 0.002 cerotic acid + 0.002 cis-cetoleic acid + 0.002 cis-erucic acid + 0.002 cis-gondoic acid + 0.0453 cis-vaccenic acid + 0.003 DHA + 0.002 dihomo-gamma-linolenate + 0.002 DPA + 0.002 eicosanoate + 0.002 elaidate + 0.0068 EPA + 0.002 gamma-linolenate + 0.002 heneicosanoic acid + 0.002 lauric acid + 0.002 lignocerate + 0.025 linoleate + 0.0075 linolenate + 0.002 margaric acid + 0.002 mead acid + 0.011 myristic acid + 0.002 nervonic acid + 0.002 nonadecylic acid + 0.061 oleate + 0.002 omega-3-arachidonic acid + 0.557 palmitate + 0.0358 palmitolate + 0.002 pentadecylic acid + 0.002 physeteric acid + 0.138 stearate + 0.002 stearidonic acid + 0.002 tricosanoic acid + 0.002 tridecylic acid + 0.002 ximenic acid in the cytosol. (10Z)-heptadecenoic acid formation, no gene assigned. PMID 16137923.
- fatty acid pool <=> 0.0004 (10Z)-heptadecenoic acid + 0.0004 (11Z,14Z)-eicosadienoic acid + 0.0004 (11Z,14Z,17Z)-eicosatrienoic acid + 0.0004 (13Z)-eicosenoic acid + 0.0004 (13Z)-octadecenoic acid + 0.0004 (13Z,16Z)-docosadienoic acid + 0.0038 (4Z,7Z,10Z,13Z,16Z)-DPA + 0.0004 (6Z,9Z)-octadecadienoic acid + 0.0004 (6Z,9Z,12Z,15Z,18Z)-TPA + 0.0004 (6Z,9Z,12Z,15Z,18Z,21Z)-THA + 0.0004 (7Z)-octadecenoic acid + 0.0004 (7Z)-tetradecenoic acid + 0.0004 (9E)-tetradecenoic acid + 0.0004 (9Z,12Z,15Z,18Z)-TTA + 0.0004 (9Z,12Z,15Z,18Z,21Z)-TPA + 0.0004 10,13,16,19-docosatetraenoic acid + 0.0004 (10Z,13Z,16Z)-docosatrienoic acid + 0.0004 12,15,18,21-tetracosatetraenoic acid + 0.0004 13,16,19-docosatrienoic acid + 0.0004 7-palmitoleic acid + 0.0004 8,11-eicosadienoic acid + 0.0004 9-eicosenoic acid + 0.0004 9-heptadecylenic acid + 0.0014 adrenic acid + 0.1083 arachidonate + 0.0004 behenic acid + 0.0004 cerotic acid + 0.0004 cis-cetoleic acid + 0.0004 cis-erucic acid + 0.0004 cis-gondoic acid + 0.025 cis-vaccenic acid + 0.0278 DHA + 0.0215 dihomo-gamma-linolenate + 0.0059 DPA + 0.0004 eicosanoate + 0.0004 elaidate + 0.0116 EPA + 0.0029 gamma-linolenate + 0.0004 heneicosanoic acid + 0.0004 lauric acid + 0.0004 lignocerate + 0.1915 linoleate + 0.0084 linolenate + 0.0004 margaric acid + 0.0004 mead acid + 0.0133 myristic acid + 0.0004 nervonic acid + 0.0004 nonadecylic acid + 0.1545 oleate + 0.0115 omega-3-arachidonic acid + 0.222 palmitate + 0.0219 palmitolate + 0.0004 pentadecylic acid + 0.0004 physeteric acid + 0.1498 stearate + 0.0025 stearidonic acid + 0.0004 tricosanoic acid + 0.0004 tridecylic acid + 0.0004 ximenic acid in the cytosol. Fatty acid pool formation and breakdown, no gene assigned.
- fatty acid-LD-TG2 pool (liver tissue) => 0.0001 (10Z)-heptadecenoic acid + 0.0001 (11Z,14Z)-eicosadienoic acid + 0.0001 (11Z,14Z,17Z)-eicosatrienoic acid + 0.0001 (13Z)-eicosenoic acid + 0.0001 (13Z)-octadecenoic acid + 0.0001 (13Z,16Z)-docosadienoic acid + 0.0016 (4Z,7Z,10Z,13Z,16Z)-DPA + 0.0001 (6Z,9Z)-octadecadienoic acid + 0.0001 (6Z,9Z,12Z,15Z,18Z)-TPA + 0.0001 (6Z,9Z,12Z,15Z,18Z,21Z)-THA + 0.0001 (7Z)-octadecenoic acid + 0.0001 (7Z)-tetradecenoic acid + 0.0001 (9E)-tetradecenoic acid + 0.0001 (9Z,12Z,15Z,18Z)-TTA + 0.0001 (9Z,12Z,15Z,18Z,21Z)-TPA + 0.0001 10,13,16,19-docosatetraenoic acid + 0.0001 (10Z,13Z,16Z)-docosatrienoic acid + 0.0001 12,15,18,21-tetracosatetraenoic acid + 0.0001 13,16,19-docosatrienoic acid + 0.0001 7-palmitoleic acid + 0.0001 8,11-eicosadienoic acid + 0.0001 9-eicosenoic acid + 0.0001 9-heptadecylenic acid + 0.0032 adrenic acid + 0.0521 arachidonate + 0.0001 behenic acid + 0.0001 cerotic acid + 0.0001 cis-cetoleic acid + 0.0001 cis-erucic acid + 0.0001 cis-gondoic acid + 0.0217 cis-vaccenic acid + 0.0081 DHA + 0.0023 dihomo-gamma-linolenate + 0.0018 DPA + 0.0001 eicosanoate + 0.0001 elaidate + 0.0003 EPA + 0.003 gamma-linolenate + 0.0001 heneicosanoic acid + 0.0001 lauric acid + 0.0001 lignocerate + 0.281 linoleate + 0.0119 linolenate + 0.0001 margaric acid + 0.0001 mead acid + 0.0024 myristic acid + 0.0001 nervonic acid + 0.0001 nonadecylic acid + 0.4226 oleate + 0.0001 omega-3-arachidonic acid + 0.12 palmitate + 0.0229 palmitolate + 0.0001 pentadecylic acid + 0.0001 physeteric acid + 0.0384 stearate + 0.0025 stearidonic acid + 0.0001 tricosanoic acid + 0.0001 tridecylic acid + 0.0001 ximenic acid in the cytosol. (10Z)-heptadecenoic acid formation, no gene assigned. PMID 16137923.
- fatty acid-LD-TG3 pool (liver tissue) => 0.0001 (10Z)-heptadecenoic acid + 0.0001 (11Z,14Z)-eicosadienoic acid + 0.0001 (11Z,14Z,17Z)-eicosatrienoic acid + 0.0001 (13Z)-eicosenoic acid + 0.0001 (13Z)-octadecenoic acid + 0.0001 (13Z,16Z)-docosadienoic acid + 0.0011 (4Z,7Z,10Z,13Z,16Z)-DPA + 0.0001 (6Z,9Z)-octadecadienoic acid + 0.0001 (6Z,9Z,12Z,15Z,18Z)-TPA + 0.0001 (6Z,9Z,12Z,15Z,18Z,21Z)-THA + 0.0001 (7Z)-octadecenoic acid + 0.0001 (7Z)-tetradecenoic acid + 0.0001 (9E)-tetradecenoic acid + 0.0001 (9Z,12Z,15Z,18Z)-TTA + 0.0001 (9Z,12Z,15Z,18Z,21Z)-TPA + 0.0001 10,13,16,19-docosatetraenoic acid + 0.0001 (10Z,13Z,16Z)-docosatrienoic acid + 0.0001 12,15,18,21-tetracosatetraenoic acid + 0.0001 13,16,19-docosatrienoic acid + 0.0001 7-palmitoleic acid + 0.0001 8,11-eicosadienoic acid + 0.0001 9-eicosenoic acid + 0.0001 9-heptadecylenic acid + 0.0022 adrenic acid + 0.0264 arachidonate + 0.0001 behenic acid + 0.0001 cerotic acid + 0.0001 cis-cetoleic acid + 0.0001 cis-erucic acid + 0.0001 cis-gondoic acid + 0.0194 cis-vaccenic acid + 0.0221 DHA + 0.0141 dihomo-gamma-linolenate + 0.0038 DPA + 0.0001 eicosanoate + 0.0001 elaidate + 0.0035 EPA + 0.0081 gamma-linolenate + 0.0001 heneicosanoic acid + 0.0001 lauric acid + 0.0001 lignocerate + 0.278 linoleate + 0.0023 linolenate + 0.0001 margaric acid + 0.0001 mead acid + 0.003 myristic acid + 0.0001 nervonic acid + 0.0001 nonadecylic acid + 0.4519 oleate + 0.0001 omega-3-arachidonic acid + 0.0849 palmitate + 0.014 palmitolate + 0.0001 pentadecylic acid + 0.0001 physeteric acid + 0.0584 stearate + 0.0026 stearidonic acid + 0.0001 tricosanoic acid + 0.0001 tridecylic acid + 0.0001 ximenic acid in the cytosol. (10Z)-heptadecenoic acid formation, no gene assigned. PMID 16137923.
- fatty acid-LD-PE pool (liver tissue) => 0.0005 (10Z)-heptadecenoic acid + 0.0005 (11Z,14Z)-eicosadienoic acid + 0.0005 (11Z,14Z,17Z)-eicosatrienoic acid + 0.0005 (13Z)-eicosenoic acid + 0.0005 (13Z)-octadecenoic acid + 0.0005 (13Z,16Z)-docosadienoic acid + 0.0052 (4Z,7Z,10Z,13Z,16Z)-DPA + 0.0005 (6Z,9Z)-octadecadienoic acid + 0.0005 (6Z,9Z,12Z,15Z,18Z)-TPA + 0.0005 (6Z,9Z,12Z,15Z,18Z,21Z)-THA + 0.0005 (7Z)-octadecenoic acid + 0.0005 (7Z)-tetradecenoic acid + 0.0005 (9E)-tetradecenoic acid + 0.0005 (9Z,12Z,15Z,18Z)-TTA + 0.0005 (9Z,12Z,15Z,18Z,21Z)-TPA + 0.0005 10,13,16,19-docosatetraenoic acid + 0.0005 (10Z,13Z,16Z)-docosatrienoic acid + 0.0005 12,15,18,21-tetracosatetraenoic acid + 0.0005 13,16,19-docosatrienoic acid + 0.0005 7-palmitoleic acid + 0.0005 8,11-eicosadienoic acid + 0.0005 9-eicosenoic acid + 0.0005 9-heptadecylenic acid + 0.0007 adrenic acid + 0.2125 arachidonate + 0.0005 behenic acid + 0.0005 cerotic acid + 0.0005 cis-cetoleic acid + 0.0005 cis-erucic acid + 0.0005 cis-gondoic acid + 0.0285 cis-vaccenic acid + 0.0459 DHA + 0.0411 dihomo-gamma-linolenate + 0.0067 DPA + 0.0005 eicosanoate + 0.0005 elaidate + 0.0221 EPA + 0.0011 gamma-linolenate + 0.0005 heneicosanoic acid + 0.0005 lauric acid + 0.0005 lignocerate + 0.1312 linoleate + 0.0166 linolenate + 0.0005 margaric acid + 0.0005 mead acid + 0.0319 myristic acid + 0.0005 nervonic acid + 0.0005 nonadecylic acid + 0.0619 oleate + 0.0163 omega-3-arachidonic acid + 0.1243 palmitate + 0.0327 palmitolate + 0.0005 pentadecylic acid + 0.0005 physeteric acid + 0.1983 stearate + 0.0025 stearidonic acid + 0.0005 tricosanoic acid + 0.0005 tridecylic acid + 0.0005 ximenic acid in the cytosol. (10Z)-heptadecenoic acid formation, no gene assigned. PMID 16137923.
- fatty acid-LD-PS pool (liver tissue) => 0.0005 (10Z)-heptadecenoic acid + 0.0005 (11Z,14Z)-eicosadienoic acid + 0.0005 (11Z,14Z,17Z)-eicosatrienoic acid + 0.0005 (13Z)-eicosenoic acid + 0.0005 (13Z)-octadecenoic acid + 0.0005 (13Z,16Z)-docosadienoic acid + 0.0055 (4Z,7Z,10Z,13Z,16Z)-DPA + 0.0005 (6Z,9Z)-octadecadienoic acid + 0.0005 (6Z,9Z,12Z,15Z,18Z)-TPA + 0.0005 (6Z,9Z,12Z,15Z,18Z,21Z)-THA + 0.0005 (7Z)-octadecenoic acid + 0.0005 (7Z)-tetradecenoic acid + 0.0005 (9E)-tetradecenoic acid + 0.0005 (9Z,12Z,15Z,18Z)-TTA + 0.0005 (9Z,12Z,15Z,18Z,21Z)-TPA + 0.0005 10,13,16,19-docosatetraenoic acid + 0.0005 (10Z,13Z,16Z)-docosatrienoic acid + 0.0005 12,15,18,21-tetracosatetraenoic acid + 0.0005 13,16,19-docosatrienoic acid + 0.0005 7-palmitoleic acid + 0.0005 8,11-eicosadienoic acid + 0.0005 9-eicosenoic acid + 0.0005 9-heptadecylenic acid + 0.0043 adrenic acid + 0.2005 arachidonate + 0.0005 behenic acid + 0.0005 cerotic acid + 0.0005 cis-cetoleic acid + 0.0005 cis-erucic acid + 0.0005 cis-gondoic acid + 0.0131 cis-vaccenic acid + 0.0931 DHA + 0.0089 dihomo-gamma-linolenate + 0.0329 DPA + 0.0005 eicosanoate + 0.0005 elaidate + 0.0286 EPA + 0.0011 gamma-linolenate + 0.0005 heneicosanoic acid + 0.0005 lauric acid + 0.0005 lignocerate + 0.0177 linoleate + 0.0035 linolenate + 0.0005 margaric acid + 0.0005 mead acid + 0.0055 myristic acid + 0.0005 nervonic acid + 0.0005 nonadecylic acid + 0.0323 oleate + 0.0174 omega-3-arachidonic acid + 0.0337 palmitate + 0.0058 palmitolate + 0.0005 pentadecylic acid + 0.0005 physeteric acid + 0.4731 stearate + 0.0025 stearidonic acid + 0.0005 tricosanoic acid + 0.0005 tridecylic acid + 0.0005 ximenic acid in the cytosol. (10Z)-heptadecenoic acid formation, no gene assigned. PMID 16137923.
- fatty acid-LD-PI pool (liver tissue) => 0.0005 (10Z)-heptadecenoic acid + 0.0005 (11Z,14Z)-eicosadienoic acid + 0.0005 (11Z,14Z,17Z)-eicosatrienoic acid + 0.0005 (13Z)-eicosenoic acid + 0.0005 (13Z)-octadecenoic acid + 0.0005 (13Z,16Z)-docosadienoic acid + 0.0124 (4Z,7Z,10Z,13Z,16Z)-DPA + 0.0005 (6Z,9Z)-octadecadienoic acid + 0.0005 (6Z,9Z,12Z,15Z,18Z)-TPA + 0.0005 (6Z,9Z,12Z,15Z,18Z,21Z)-THA + 0.0005 (7Z)-octadecenoic acid + 0.0005 (7Z)-tetradecenoic acid + 0.0005 (9E)-tetradecenoic acid + 0.0005 (9Z,12Z,15Z,18Z)-TTA + 0.0005 (9Z,12Z,15Z,18Z,21Z)-TPA + 0.0005 10,13,16,19-docosatetraenoic acid + 0.0005 (10Z,13Z,16Z)-docosatrienoic acid + 0.0005 12,15,18,21-tetracosatetraenoic acid + 0.0005 13,16,19-docosatrienoic acid + 0.0005 7-palmitoleic acid + 0.0005 8,11-eicosadienoic acid + 0.0005 9-eicosenoic acid + 0.0005 9-heptadecylenic acid + 0.0031 adrenic acid + 0.2118 arachidonate + 0.0005 behenic acid + 0.0005 cerotic acid + 0.0005 cis-cetoleic acid + 0.0005 cis-erucic acid + 0.0005 cis-gondoic acid + 0.0266 cis-vaccenic acid + 0.0269 DHA + 0.0228 dihomo-gamma-linolenate + 0.0101 DPA + 0.0005 eicosanoate + 0.0005 elaidate + 0.0043 EPA + 0.0012 gamma-linolenate + 0.0005 heneicosanoic acid + 0.0005 lauric acid + 0.0005 lignocerate + 0.0678 linoleate + 0.0019 linolenate + 0.0005 margaric acid + 0.0005 mead acid + 0.0056 myristic acid + 0.0005 nervonic acid + 0.0005 nonadecylic acid + 0.136 oleate + 0.0179 omega-3-arachidonic acid + 0.0678 palmitate + 0.0053 palmitolate + 0.0005 pentadecylic acid + 0.0005 physeteric acid + 0.3553 stearate + 0.0027 stearidonic acid + 0.0005 tricosanoic acid + 0.0005 tridecylic acid + 0.0005 ximenic acid in the cytosol. (10Z)-heptadecenoic acid formation, no gene assigned. PMID 16137923.
- 4(R)-hydroxy-dodec-(6Z)-enoate + CoA => (2E)-dodecenoyl-CoA + H+ + O2 in the mitochondria. (2E)-dodecenoyl-CoA formation, no gene assigned.
- 4(S)-hydroxy-dodec-(6Z)-enoate + CoA => (2E)-dodecenoyl-CoA + H+ + O2 in the mitochondria. (2E)-dodecenoyl-CoA formation, no gene assigned.
- HDL remnant => 2 apoA1 + 30 H+ + 90 PC-LD pool + 25 PE-LD pool + 30 PS-LD pool + 75 SM pool in the lysosome. apoA1 formation, no gene assigned.
- 2 apoA1 + 20 cholesterol + 160 cholesterol-ester pool + 30 H+ + 90 PC-LD pool + 25 PE-LD pool + 30 PS-LD pool + 75 SM pool => HDL in the endoplasmic reticulum. HDL formation, no gene assigned.
- LDL remnant => 25 2-lysolecithin pool + apoB100 + 110 CDP-diacylglycerol-LD-PI pool + 220 H+ + 425 PC-LD pool + 30 PE-LD pool + 160 SM pool in the lysosome. 2-lysolecithin pool formation, no gene assigned.
- 25 2-lysolecithin pool + apoB100 + 110 CDP-diacylglycerol-LD-PI pool + 680 cholesterol + 1515 cholesterol-ester pool + 220 H+ + 425 PC-LD pool + 30 PE-LD pool + 160 SM pool => LDL in the endoplasmic reticulum. LDL formation, no gene assigned.
- VLDL remnant => 165 2-lysolecithin pool + apoB100 + 7 apoE + 500 cholesterol + 1645 cholesterol-ester pool + H+ + 2165 PC-LD pool + 185 PE-LD pool + PI pool + 755 SM pool in the lysosome. 2-lysolecithin pool formation, no gene assigned.
- cholesterol-ester pool <=> 0.0004 cholesterol-ester-10,13,16,19-docosa + 0.0004 cholesterol-ester-10,13,16-docosa + 0.0004 cholesterol-ester-10-hepta + 0.0004 cholesterol-ester-11,14,17-eico + 0.0004 cholesterol-ester-11,14-eicosa + 0.0004 cholesterol-ester-11-docose + 0.0004 cholesterol-ester-11-eico + 0.0004 cholesterol-ester-12,15,18,21-tetracosa + 0.0004 cholesterol-ester-13,16,19-doco + 0.0004 cholesterol-ester-13,16-docosa + 0.0004 cholesterol-ester-13-docose + 0.0004 cholesterol-ester-13-eicose + 0.0004 cholesterol-ester-13-octade + 0.0004 cholesterol-ester-15-tetra + 0.0278 cholesterol-ester-4,7,10,13,16,19-doco + 0.0038 cholesterol-ester-4,7,10,13,16-docosa + 0.0116 cholesteryl (5Z,8Z,11Z,14Z,17Z)-eicosapentaenoate + 0.0004 cholesterol-ester-5,8,11-eico + 0.0004 cholesterol-ester-5-tetra + 0.0004 cholesterol-ester-6,9,12,15,18,21-tetra + 0.0004 cholesterol-ester-6,9,12,15,18-tetraco + 0.0025 cholesterol-ester-6,9,12,15-octa + 0.0004 cholesterol-ester-6,9-octa + 0.0059 cholesterol-ester-7,10,13,16,19-docosa + 0.0014 cholesterol-ester-7,10,13,16-docosa + 0.0004 cholesterol-ester-7-hexa + 0.0004 cholesterol-ester-7-octade + 0.0004 cholesterol-ester-7-tetrade + 0.0115 cholesterol-ester-8,11,14,17-eico + 0.0004 cholesterol-ester-8,11-eico + 0.0004 cholesterol-ester-9,12,15,18,21-tetra + 0.0004 cholesterol-ester-9,12,15,18-tetraco + 0.0004 cholesterol-ester-9-eicose + 0.0004 cholesterol-ester-9-heptade + 0.0004 cholesterol-ester-9-octa + 0.0004 cholesterol-ester-9-tetrade + 0.1083 cholesterol-ester-arach + 0.025 cholesterol-ester-cis-vac + 0.0215 cholesterol-ester-dihomo-gamma + 0.0004 cholesterol-ester-docosa + 0.0004 cholesterol-ester-eico + 0.0029 cholesterol-ester-gamma-lin + 0.0004 cholesterol-ester-heneico + 0.0004 cholesterol-ester-hepta + 0.0004 cholesterol-ester-hexacosa + 0.0004 cholesterol-ester-hexecose + 0.0004 cholesterol-ester-laur + 0.1915 cholesterol-ester-lin + 0.0084 cholesterol-ester-linolen + 0.0133 cholesterol-ester-myrist + 0.0004 cholesterol-ester-nanode + 0.1545 cholesterol-ester-ol + 0.222 cholesterol-ester-palm + 0.0219 cholesterol-ester-palmn + 0.0004 cholesterol-ester-penta + 0.1498 cholesterol-ester-stea + 0.0004 cholesterol-ester-tetraco + 0.0004 cholesterol-ester-trico + 0.0004 cholesterol-ester-tridec in the lysosome. cholesterol-ester pool formation and breakdown, no gene assigned.
- 165 2-lysolecithin pool + apoB100 + 7 apoE + 500 cholesterol + 1645 cholesterol-ester pool + H+ + 2165 PC-LD pool + 185 PE-LD pool + PI pool + 755 SM pool + 10385 TAG-VLDL pool => VLDL in the endoplasmic reticulum. VLDL formation, no gene assigned.
- chylomicron remnant => 2-lysolecithin pool + apoB48 + apoE + 2 cholesterol + 3 cholesterol-ester pool + 2 H+ + PC-LD pool + PE-LD pool + PI pool + PS-LD pool + SM pool + 90 TAG-chylomicron pool in the lysosome. 2-lysolecithin pool formation, no gene assigned.
- fatty acid-LD-PC pool (liver tissue) => 0.0005 (10Z)-heptadecenoic acid + 0.0005 (11Z,14Z)-eicosadienoic acid + 0.0005 (11Z,14Z,17Z)-eicosatrienoic acid + 0.0005 (13Z)-eicosenoic acid + 0.0005 (13Z)-octadecenoic acid + 0.0005 (13Z,16Z)-docosadienoic acid + 0.0039 (4Z,7Z,10Z,13Z,16Z)-DPA + 0.0005 (6Z,9Z)-octadecadienoic acid + 0.0005 (6Z,9Z,12Z,15Z,18Z)-TPA + 0.0005 (6Z,9Z,12Z,15Z,18Z,21Z)-THA + 0.0005 (7Z)-octadecenoic acid + 0.0005 (7Z)-tetradecenoic acid + 0.0005 (9E)-tetradecenoic acid + 0.0005 (9Z,12Z,15Z,18Z)-TTA + 0.0005 (9Z,12Z,15Z,18Z,21Z)-TPA + 0.0005 10,13,16,19-docosatetraenoic acid + 0.0005 (10Z,13Z,16Z)-docosatrienoic acid + 0.0005 12,15,18,21-tetracosatetraenoic acid + 0.0005 13,16,19-docosatrienoic acid + 0.0005 7-palmitoleic acid + 0.0005 8,11-eicosadienoic acid + 0.0005 9-eicosenoic acid + 0.0005 9-heptadecylenic acid + 0.0011 adrenic acid + 0.0709 arachidonate + 0.0005 behenic acid + 0.0005 cerotic acid + 0.0005 cis-cetoleic acid + 0.0005 cis-erucic acid + 0.0005 cis-gondoic acid + 0.0271 cis-vaccenic acid + 0.0252 DHA + 0.0228 dihomo-gamma-linolenate + 0.0056 DPA + 0.0005 eicosanoate + 0.0005 elaidate + 0.0109 EPA + 0.0036 gamma-linolenate + 0.0005 heneicosanoic acid + 0.0005 lauric acid + 0.0005 lignocerate + 0.2479 linoleate + 0.0047 linolenate + 0.0005 margaric acid + 0.0005 mead acid + 0.0054 myristic acid + 0.0005 nervonic acid + 0.0005 nonadecylic acid + 0.1143 oleate + 0.0178 omega-3-arachidonic acid + 0.2781 palmitate + 0.0105 palmitolate + 0.0005 pentadecylic acid + 0.0005 physeteric acid + 0.1271 stearate + 0.0026 stearidonic acid + 0.0005 tricosanoic acid + 0.0005 tridecylic acid + 0.0005 ximenic acid in the endoplasmic reticulum. (10Z)-heptadecenoic acid formation, no gene assigned. PMID 16137923.
- fatty acid pool <=> 0.0004 (10Z)-heptadecenoic acid + 0.0004 (11Z,14Z)-eicosadienoic acid + 0.0004 (11Z,14Z,17Z)-eicosatrienoic acid + 0.0004 (13Z)-eicosenoic acid + 0.0004 (13Z)-octadecenoic acid + 0.0004 (13Z,16Z)-docosadienoic acid + 0.0038 (4Z,7Z,10Z,13Z,16Z)-DPA + 0.0004 (6Z,9Z)-octadecadienoic acid + 0.0004 (6Z,9Z,12Z,15Z,18Z)-TPA + 0.0004 (6Z,9Z,12Z,15Z,18Z,21Z)-THA + 0.0004 (7Z)-octadecenoic acid + 0.0004 (7Z)-tetradecenoic acid + 0.0004 (9E)-tetradecenoic acid + 0.0004 (9Z,12Z,15Z,18Z)-TTA + 0.0004 (9Z,12Z,15Z,18Z,21Z)-TPA + 0.0004 10,13,16,19-docosatetraenoic acid + 0.0004 (10Z,13Z,16Z)-docosatrienoic acid + 0.0004 12,15,18,21-tetracosatetraenoic acid + 0.0004 13,16,19-docosatrienoic acid + 0.0004 7-palmitoleic acid + 0.0004 8,11-eicosadienoic acid + 0.0004 9-eicosenoic acid + 0.0004 9-heptadecylenic acid + 0.0014 adrenic acid + 0.1083 arachidonate + 0.0004 behenic acid + 0.0004 cerotic acid + 0.0004 cis-cetoleic acid + 0.0004 cis-erucic acid + 0.0004 cis-gondoic acid + 0.025 cis-vaccenic acid + 0.0278 DHA + 0.0215 dihomo-gamma-linolenate + 0.0059 DPA + 0.0004 eicosanoate + 0.0004 elaidate + 0.0116 EPA + 0.0029 gamma-linolenate + 0.0004 heneicosanoic acid + 0.0004 lauric acid + 0.0004 lignocerate + 0.1915 linoleate + 0.0084 linolenate + 0.0004 margaric acid + 0.0004 mead acid + 0.0133 myristic acid + 0.0004 nervonic acid + 0.0004 nonadecylic acid + 0.1545 oleate + 0.0115 omega-3-arachidonic acid + 0.222 palmitate + 0.0219 palmitolate + 0.0004 pentadecylic acid + 0.0004 physeteric acid + 0.1498 stearate + 0.0025 stearidonic acid + 0.0004 tricosanoic acid + 0.0004 tridecylic acid + 0.0004 ximenic acid in the endoplasmic reticulum. Fatty acid pool formation and breakdown, no gene assigned.
- TAG-extraction => 0.5 TAG-chylomicron pool + 0.5 TAG-VLDL pool in the extracellular. TAG-chylomicron pool formation, no gene assigned.
- 1-acylglycerol-3P pool <=> 0.0004 1-acylglycerol-3P-10,13,16,19-doco + 0.0004 1-acylglycerol-3P-10,13,16-docosa + 0.0004 1-acylglycerol-3P-10-heptade + 0.0004 1-acylglycerol-3P-11,14,17-eico + 0.0004 1-acylglycerol-3P-11,14-eicosa + 0.0004 1-acylglycerol-3P-11-docose + 0.0004 1-acylglycerol-3P-11-eico + 0.0004 1-acylglycerol-3P-12,15,18,21-tetra + 0.0004 1-acylglycerol-3P-13,16,19-doco + 0.0004 1-acylglycerol-3P-13,16-docosa + 0.0004 1-acylglycerol-3P-13-docose + 0.0004 1-acylglycerol-3P-13-eicose + 0.0004 1-acylglycerol-3P-13-octade + 0.0004 1-acylglycerol-3P-15-tetra + 0.0278 1-acylglycerol-3P-4,7,10,13,16,19-doco + 0.0038 1-acylglycerol-3P-4,7,10,13,16-docosa + 0.0116 1-acylglycerol-3P-5,8,11,14,17-eico + 0.0004 1-acylglycerol-3P-5,8,11-eico + 0.0004 1-acylglycerol-3P-5-tetrade + 0.0004 1-acylglycerol-3P-6,9,12,15,18,21-tetra + 0.0004 1-acylglycerol-3P-6,9,12,15,18-tetraco + 0.0025 1-acylglycerol-3P-6,9,12,15-octa + 0.0004 1-acylglycerol-3P-6,9-octa + 0.0059 1-acylglycerol-3P-7,10,13,16,19-docosa + 0.0014 1-acylglycerol-3P-7,10,13,16-docosa + 0.0004 1-acylglycerol-3P-7-hexade + 0.0004 1-acylglycerol-3P-7-octade + 0.0004 1-acylglycerol-3P-7-tetrade + 0.0115 1-acylglycerol-3P-8,11,14,17-eico + 0.0004 1-acylglycerol-3P-8,11-eico + 0.0004 1-acylglycerol-3P-9,12,15,18,21-tetra + 0.0004 1-acylglycerol-3P-9,12,15,18-tetraco + 0.0004 1-acylglycerol-3P-9-eicose + 0.0004 1-acylglycerol-3P-9-heptade + 0.0004 1-acylglycerol-3P-9-octade + 0.0004 1-acylglycerol-3P-9-tetrade + 0.1083 1-acylglycerol-3P-arach + 0.025 1-acylglycerol-3P-cis-vac + 0.0215 1-acylglycerol-3P-dihomo-gamma + 0.0004 1-acylglycerol-3P-docosa + 0.0004 1-acylglycerol-3P-eico + 0.0029 1-acylglycerol-3P-gamma-lin + 0.0004 1-acylglycerol-3P-heneico + 0.0004 1-acylglycerol-3P-heptade + 0.0004 1-acylglycerol-3P-hexacosa + 0.0004 1-acylglycerol-3P-hexecose + 0.0004 1-acylglycerol-3P-laur + 0.1915 1-acylglycerol-3P-lin + 0.0084 1-acylglycerol-3P-linolen + 0.0133 1-acylglycerol-3P-myrist + 0.0004 1-acylglycerol-3P-nanode + 0.1545 1-acylglycerol-3P-ol + 0.222 1-acylglycerol-3P-palm + 0.0219 1-acylglycerol-3P-palmn + 0.0004 1-acylglycerol-3P-pentade + 0.1498 1-acylglycerol-3P-stea + 0.0004 1-acylglycerol-3P-tetraco + 0.0004 1-acylglycerol-3P-trico + 0.0004 1-acylglycerol-3P-tridec in the cytosol. 1-acylglycerol-3-phosphate pool formation and breakdown, no gene assigned.
- 0.0001 1-acylglycerol-3P-10,13,16,19-doco + 0.0001 1-acylglycerol-3P-10,13,16-docosa + 0.0001 1-acylglycerol-3P-10-heptade + 0.0001 1-acylglycerol-3P-11,14,17-eico + 0.0001 1-acylglycerol-3P-11,14-eicosa + 0.0001 1-acylglycerol-3P-11-docose + 0.0001 1-acylglycerol-3P-11-eico + 0.0001 1-acylglycerol-3P-12,15,18,21-tetra + 0.0001 1-acylglycerol-3P-13,16,19-doco + 0.0001 1-acylglycerol-3P-13,16-docosa + 0.0001 1-acylglycerol-3P-13-docose + 0.0001 1-acylglycerol-3P-13-eicose + 0.0001 1-acylglycerol-3P-13-octade + 0.0001 1-acylglycerol-3P-15-tetra + 0.0005 1-acylglycerol-3P-4,7,10,13,16,19-doco + 0.0001 1-acylglycerol-3P-4,7,10,13,16-docosa + 0.0013 1-acylglycerol-3P-5,8,11,14,17-eico + 0.0001 1-acylglycerol-3P-5,8,11-eico + 0.0001 1-acylglycerol-3P-5-tetrade + 0.0001 1-acylglycerol-3P-6,9,12,15,18,21-tetra + 0.0001 1-acylglycerol-3P-6,9,12,15,18-tetraco + 0.0028 1-acylglycerol-3P-6,9,12,15-octa + 0.0001 1-acylglycerol-3P-6,9-octa + 0.0017 1-acylglycerol-3P-7,10,13,16,19-docosa + 0.0001 1-acylglycerol-3P-7,10,13,16-docosa + 0.0286 1-acylglycerol-3P-7-hexade + 0.0001 1-acylglycerol-3P-7-octade + 0.0001 1-acylglycerol-3P-7-tetrade + 0.0001 1-acylglycerol-3P-8,11,14,17-eico + 0.0001 1-acylglycerol-3P-8,11-eico + 0.0001 1-acylglycerol-3P-9,12,15,18,21-tetra + 0.0001 1-acylglycerol-3P-9,12,15,18-tetraco + 0.0001 1-acylglycerol-3P-9-eicose + 0.0001 1-acylglycerol-3P-9-heptade + 0.0001 1-acylglycerol-3P-9-octade + 0.0001 1-acylglycerol-3P-9-tetrade + 0.0024 1-acylglycerol-3P-arach + 0.0208 1-acylglycerol-3P-cis-vac + 0.0013 1-acylglycerol-3P-dihomo-gamma + 0.0001 1-acylglycerol-3P-docosa + 0.0001 1-acylglycerol-3P-eico + 0.0048 1-acylglycerol-3P-gamma-lin + 0.0001 1-acylglycerol-3P-heneico + 0.0001 1-acylglycerol-3P-heptade + 0.0001 1-acylglycerol-3P-hexacosa + 0.0001 1-acylglycerol-3P-hexecose + 0.0001 1-acylglycerol-3P-laur + 0.0741 1-acylglycerol-3P-lin + 0.0037 1-acylglycerol-3P-linolen + 0.0096 1-acylglycerol-3P-myrist + 0.0001 1-acylglycerol-3P-nanode + 0.122 1-acylglycerol-3P-ol + 0.64 1-acylglycerol-3P-palm + 0.0001 1-acylglycerol-3P-palmn + 0.0001 1-acylglycerol-3P-pentade + 0.082 1-acylglycerol-3P-stea + 0.0001 1-acylglycerol-3P-tetraco + 0.0001 1-acylglycerol-3P-trico + 0.0001 1-acylglycerol-3P-tridec => 1-acylglycerol-3P-LD-TG1 pool (liver tissue) in the cytosol. 1-acylglycerol-3P-LD-TG1 pool (liver tissue) formation, no gene assigned. PMID 16137923.
- 0.0005 1-acylglycerol-3P-10,13,16,19-doco + 0.0005 1-acylglycerol-3P-10,13,16-docosa + 0.0005 1-acylglycerol-3P-10-heptade + 0.0005 1-acylglycerol-3P-11,14,17-eico + 0.0005 1-acylglycerol-3P-11,14-eicosa + 0.0005 1-acylglycerol-3P-11-docose + 0.0005 1-acylglycerol-3P-11-eico + 0.0005 1-acylglycerol-3P-12,15,18,21-tetra + 0.0005 1-acylglycerol-3P-13,16,19-doco + 0.0005 1-acylglycerol-3P-13,16-docosa + 0.0005 1-acylglycerol-3P-13-docose + 0.0005 1-acylglycerol-3P-13-eicose + 0.0005 1-acylglycerol-3P-13-octade + 0.0005 1-acylglycerol-3P-15-tetra + 0.0252 1-acylglycerol-3P-4,7,10,13,16,19-doco + 0.0039 1-acylglycerol-3P-4,7,10,13,16-docosa + 0.0109 1-acylglycerol-3P-5,8,11,14,17-eico + 0.0005 1-acylglycerol-3P-5,8,11-eico + 0.0005 1-acylglycerol-3P-5-tetrade + 0.0005 1-acylglycerol-3P-6,9,12,15,18,21-tetra + 0.0005 1-acylglycerol-3P-6,9,12,15,18-tetraco + 0.0026 1-acylglycerol-3P-6,9,12,15-octa + 0.0005 1-acylglycerol-3P-6,9-octa + 0.0056 1-acylglycerol-3P-7,10,13,16,19-docosa + 0.0011 1-acylglycerol-3P-7,10,13,16-docosa + 0.0105 1-acylglycerol-3P-7-hexade + 0.0005 1-acylglycerol-3P-7-octade + 0.0005 1-acylglycerol-3P-7-tetrade + 0.0178 1-acylglycerol-3P-8,11,14,17-eico + 0.0005 1-acylglycerol-3P-8,11-eico + 0.0005 1-acylglycerol-3P-9,12,15,18,21-tetra + 0.0005 1-acylglycerol-3P-9,12,15,18-tetraco + 0.0005 1-acylglycerol-3P-9-eicose + 0.0005 1-acylglycerol-3P-9-heptade + 0.0005 1-acylglycerol-3P-9-octade + 0.0005 1-acylglycerol-3P-9-tetrade + 0.0709 1-acylglycerol-3P-arach + 0.0271 1-acylglycerol-3P-cis-vac + 0.0228 1-acylglycerol-3P-dihomo-gamma + 0.0005 1-acylglycerol-3P-docosa + 0.0005 1-acylglycerol-3P-eico + 0.0036 1-acylglycerol-3P-gamma-lin + 0.0005 1-acylglycerol-3P-heneico + 0.0005 1-acylglycerol-3P-heptade + 0.0005 1-acylglycerol-3P-hexacosa + 0.0005 1-acylglycerol-3P-hexecose + 0.0005 1-acylglycerol-3P-laur + 0.2479 1-acylglycerol-3P-lin + 0.0047 1-acylglycerol-3P-linolen + 0.0054 1-acylglycerol-3P-myrist + 0.0005 1-acylglycerol-3P-nanode + 0.1143 1-acylglycerol-3P-ol + 0.2781 1-acylglycerol-3P-palm + 0.0005 1-acylglycerol-3P-palmn + 0.0005 1-acylglycerol-3P-pentade + 0.1271 1-acylglycerol-3P-stea + 0.0005 1-acylglycerol-3P-tetraco + 0.0005 1-acylglycerol-3P-trico + 0.0005 1-acylglycerol-3P-tridec => 1-acylglycerol-3P-LD-PC pool (liver tissue) in the cytosol. 1-acylglycerol-3P-LD-PC pool (liver tissue) formation, no gene assigned. PMID 16137924.
- 0.0005 1-acylglycerol-3P-10,13,16,19-doco + 0.0005 1-acylglycerol-3P-10,13,16-docosa + 0.0005 1-acylglycerol-3P-10-heptade + 0.0005 1-acylglycerol-3P-11,14,17-eico + 0.0005 1-acylglycerol-3P-11,14-eicosa + 0.0005 1-acylglycerol-3P-11-docose + 0.0005 1-acylglycerol-3P-11-eico + 0.0005 1-acylglycerol-3P-12,15,18,21-tetra + 0.0005 1-acylglycerol-3P-13,16,19-doco + 0.0005 1-acylglycerol-3P-13,16-docosa + 0.0005 1-acylglycerol-3P-13-docose + 0.0005 1-acylglycerol-3P-13-eicose + 0.0005 1-acylglycerol-3P-13-octade + 0.0005 1-acylglycerol-3P-15-tetra + 0.0459 1-acylglycerol-3P-4,7,10,13,16,19-doco + 0.0052 1-acylglycerol-3P-4,7,10,13,16-docosa + 0.0221 1-acylglycerol-3P-5,8,11,14,17-eico + 0.0005 1-acylglycerol-3P-5,8,11-eico + 0.0005 1-acylglycerol-3P-5-tetrade + 0.0005 1-acylglycerol-3P-6,9,12,15,18,21-tetra + 0.0005 1-acylglycerol-3P-6,9,12,15,18-tetraco + 0.0025 1-acylglycerol-3P-6,9,12,15-octa + 0.0005 1-acylglycerol-3P-6,9-octa + 0.0067 1-acylglycerol-3P-7,10,13,16,19-docosa + 0.0007 1-acylglycerol-3P-7,10,13,16-docosa + 0.0327 1-acylglycerol-3P-7-hexade + 0.0005 1-acylglycerol-3P-7-octade + 0.0005 1-acylglycerol-3P-7-tetrade + 0.0163 1-acylglycerol-3P-8,11,14,17-eico + 0.0005 1-acylglycerol-3P-8,11-eico + 0.0005 1-acylglycerol-3P-9,12,15,18,21-tetra + 0.0005 1-acylglycerol-3P-9,12,15,18-tetraco + 0.0005 1-acylglycerol-3P-9-eicose + 0.0005 1-acylglycerol-3P-9-heptade + 0.0005 1-acylglycerol-3P-9-octade + 0.0005 1-acylglycerol-3P-9-tetrade + 0.2125 1-acylglycerol-3P-arach + 0.0285 1-acylglycerol-3P-cis-vac + 0.0411 1-acylglycerol-3P-dihomo-gamma + 0.0005 1-acylglycerol-3P-docosa + 0.0005 1-acylglycerol-3P-eico + 0.0011 1-acylglycerol-3P-gamma-lin + 0.0005 1-acylglycerol-3P-heneico + 0.0005 1-acylglycerol-3P-heptade + 0.0005 1-acylglycerol-3P-hexacosa + 0.0005 1-acylglycerol-3P-hexecose + 0.0005 1-acylglycerol-3P-laur + 0.1312 1-acylglycerol-3P-lin + 0.0166 1-acylglycerol-3P-linolen + 0.0319 1-acylglycerol-3P-myrist + 0.0005 1-acylglycerol-3P-nanode + 0.0619 1-acylglycerol-3P-ol + 0.1243 1-acylglycerol-3P-palm + 0.0005 1-acylglycerol-3P-palmn + 0.0005 1-acylglycerol-3P-pentade + 0.1983 1-acylglycerol-3P-stea + 0.0005 1-acylglycerol-3P-tetraco + 0.0005 1-acylglycerol-3P-trico + 0.0005 1-acylglycerol-3P-tridec => 1-acylglycerol-3P-LD-PE pool (liver tissue) in the cytosol. 1-acylglycerol-3P-LD-PE pool (liver tissue) formation, no gene assigned. PMID 16137925.